Pathway: Glycolysis / Gluconeogenesis - Streptococcus pneumoniae SPN994039 (serotype 3)
KEGG pathway spno00010
Organism: Streptococcus pneumoniae SPN994039 (serotype 3) (Prokaryotes > Bacteria > Bacilli > Streptococcus)
Projected from a reference pathway through KEGG orthologs, so not all of it need apply to this organism.
Class: Metabolism > Carbohydrate metabolism

[Glycolysis (Embden-Meyerhof pathway), glucose => pyruvate (module M00001, complete in this genome)]
(1) alpha-D-Glucose => alpha-D-Glucose 6-phosphate. ATP + alpha-D-Glucose <=> ADP + alpha-D-Glucose 6-phosphate (R01786, EC 2.7.1.2). Catalysed by glucokinase: glkA (SPN994039_06040).
(2) alpha-D-Glucose 6-phosphate <=> D-Fructose 6-phosphate (R13199, EC 5.3.1.9). Catalysed by glucose-6-phosphate isomerase: pgi (SPN994039_18200).
(3) D-Fructose 6-phosphate => D-Fructose 1,6-bisphosphate. ATP + D-Fructose 6-phosphate <=> ADP + D-Fructose 1,6-bisphosphate (R00756, EC 2.7.1.11). Catalysed by 6-phosphofructokinase 1: pfk (SPN994039_07940).
(4) D-Fructose 1,6-bisphosphate <=> Glycerone phosphate + D-Glyceraldehyde 3-phosphate (R01068, EC 4.1.2.13). Catalysed by fructose-bisphosphate aldolase, class II: fba (SPN994039_05440).
(5) Glycerone phosphate <=> D-Glyceraldehyde 3-phosphate. D-Glyceraldehyde 3-phosphate <=> Glycerone phosphate (R01015, EC 5.3.1.1). Catalysed by triosephosphate isomerase (TIM): tpi (SPN994039_13720).
(6) D-Glyceraldehyde 3-phosphate <=> 3-Phospho-D-glyceroyl phosphate. D-Glyceraldehyde 3-phosphate + Orthophosphate + NAD+ <=> 3-Phospho-D-glyceroyl phosphate + NADH + H+ (R01061, EC 1.2.1.12). Catalysed by glyceraldehyde 3-phosphate dehydrogenase (phosphorylating): plr (SPN994039_17650).
(7) 3-Phospho-D-glyceroyl phosphate <=> 3-Phospho-D-glycerate. ATP + 3-Phospho-D-glycerate <=> ADP + 3-Phospho-D-glyceroyl phosphate (R01512, EC 2.7.2.3). Catalysed by phosphoglycerate kinase: pgk (SPN994039_04550).
(8) 3-Phospho-D-glycerate <=> 2-Phospho-D-glycerate. 2-Phospho-D-glycerate <=> 3-Phospho-D-glycerate (R01518, EC 5.4.2.11). Catalysed by 2,3-bisphosphoglycerate-dependent phosphoglycerate mutase: gpmA (SPN994039_14410).
(9) 2-Phospho-D-glycerate <=> Phosphoenolpyruvate. 2-Phospho-D-glycerate <=> Phosphoenolpyruvate + H2O (R00658, EC 4.2.1.11). Catalysed by enolase 1/2/3: SPN994039_09450, eno (SPN994039_10230).
(10) Phosphoenolpyruvate => Pyruvate. ATP + Pyruvate <=> ADP + Phosphoenolpyruvate (R00200, EC 2.7.1.40). Catalysed by pyruvate kinase: pyk (SPN994039_07950).

[Pyruvate oxidation, pyruvate => acetyl-CoA (module M00307, complete in this genome)]
(1) Pyruvate + Thiamin diphosphate => 2-(alpha-Hydroxyethyl)thiamine diphosphate. Pyruvate + Thiamin diphosphate <=> 2-(alpha-Hydroxyethyl)thiamine diphosphate + CO2 (R00014, EC 1.2.4.1). Catalysed by pyruvate dehydrogenase E1 component subunit alpha: pdhA (SPN994039_10380); pyruvate dehydrogenase E1 component subunit beta: pdhB (SPN994039_10370).
(2) 2-(alpha-Hydroxyethyl)thiamine diphosphate + Enzyme N6-(lipoyl)lysine <=> [Dihydrolipoyllysine-residue acetyltransferase] S-acetyldihydrolipoyllysine + Thiamin diphosphate (R03270, EC 1.2.4.1). Catalysed by pyruvate dehydrogenase E1 component subunit alpha: pdhA; pyruvate dehydrogenase E1 component subunit beta: pdhB.
(3) [Dihydrolipoyllysine-residue acetyltransferase] S-acetyldihydrolipoyllysine <=> Acetyl-CoA + Enzyme N6-(dihydrolipoyl)lysine. Acetyl-CoA + Enzyme N6-(dihydrolipoyl)lysine <=> CoA + [Dihydrolipoyllysine-residue acetyltransferase] S-acetyldihydrolipoyllysine (R02569, EC 2.3.1.12). Catalysed by pyruvate dehydrogenase E2 component (dihydrolipoyllysine-residue acetyltransferase): acoC (SPN994039_10360).
  Alternative to steps 1-3: Pyruvate => Acetyl-CoA. Pyruvate + CoA + NAD+ <=> Acetyl-CoA + CO2 + NADH + H+ (R00209, EC 1.2.1.104). Catalysed by pyruvate dehydrogenase E1 component subunit alpha: pdhA; pyruvate dehydrogenase E1 component subunit beta: pdhB; dihydrolipoyl dehydrogenase: acoL (SPN994039_10350); pyruvate dehydrogenase E2 component (dihydrolipoyllysine-residue acetyltransferase): acoC.
(4) Enzyme N6-(dihydrolipoyl)lysine <=> Enzyme N6-(lipoyl)lysine. Enzyme N6-(dihydrolipoyl)lysine + NAD+ <=> Enzyme N6-(lipoyl)lysine + NADH + H+ (R07618, EC 1.8.1.4). Catalysed by dihydrolipoyl dehydrogenase: acoL.

[Further reactions]
  alpha-D-Glucose <=> beta-D-Glucose (R01602, EC 5.1.3.3). Catalysed by aldose 1-epimerase: SPN994039_01090.
  beta-D-Glucose => beta-D-Glucose 6-phosphate. ATP + beta-D-Glucose <=> ADP + beta-D-Glucose 6-phosphate (R01600, EC 2.7.1.2). Catalysed by glucokinase: glkA.
  alpha-D-Glucose 6-phosphate <=> beta-D-Glucose 6-phosphate (R02739, EC 5.3.1.9). Catalysed by glucose-6-phosphate isomerase: pgi.
  alpha-D-Glucose 6-phosphate <=> beta-D-Fructose 6-phosphate (R02740, EC 5.3.1.9). Catalysed by glucose-6-phosphate isomerase: pgi.
  D-Glyceraldehyde 3-phosphate => 3-Phospho-D-glycerate. D-Glyceraldehyde 3-phosphate + NADP+ + H2O <=> 3-Phospho-D-glycerate + NADPH + H+ (R01058, EC 1.2.1.9). Catalysed by glyceraldehyde-3-phosphate dehydrogenase (NADP+): gapN (SPN994039_10150).
  (S)-Lactate <=> Pyruvate. (S)-Lactate + NAD+ <=> Pyruvate + NADH + H+ (R00703, EC 1.1.1.27). Catalysed by L-lactate dehydrogenase: ldh (SPN994039_10810).
  Ethanol <=> Acetaldehyde. Ethanol + NAD+ <=> Acetaldehyde + NADH + H+ (R00754, EC 1.1.1.1). Catalysed by acetaldehyde dehydrogenase / alcohol dehydrogenase: adhE (SPN994039_17770); alcohol dehydrogenase, propanol-preferring: adhP (SPN994039_02980).
  D-Glucose 1-phosphate <=> alpha-D-Glucose 6-phosphate (R00959, EC 5.4.2.2). Catalysed by phosphoglucomutase: pgm (SPN994039_03570), pgmA (SPN994039_13000).
  D-Glucose => alpha-D-Glucose 6-phosphate. Protein N(pi)-phospho-L-histidine + D-Glucose <=> Protein histidine + alpha-D-Glucose 6-phosphate (R02738, EC 2.7.1.199). Catalysed by glucose PTS system EIICB or EIICBA component: SPN994039_14670.
  Salicin 6-phosphate => beta-D-Glucose 6-phosphate. Salicin 6-phosphate + H2O <=> Salicyl alcohol + beta-D-Glucose 6-phosphate (R05134, EC 3.2.1.86). Catalysed by 6-phospho-beta-glucosidase: SPN994039_02800, SPN994039_03100, SPN994039_05210, SPN994039_17730.
  Arbutin 6-phosphate => beta-D-Glucose 6-phosphate. Arbutin 6-phosphate + H2O <=> Hydroquinone + beta-D-Glucose 6-phosphate (R05133, EC 3.2.1.86). Catalysed by 6-phospho-beta-glucosidase: SPN994039_02800, SPN994039_03100, SPN994039_05210, SPN994039_17730.

[Modules complete in this genome]
  Glycolysis, core module involving three-carbon compounds (M00002)
  Glycolysis (Embden-Meyerhof pathway), glucose => pyruvate (M00001)
  Pyruvate oxidation, pyruvate => acetyl-CoA (M00307)
